Reactions with no subsystem in Levilactobacillus brevis (part 2 of 3)
Subsystem of Lactobacillus brevis TMW 1.6 (Tjmoutinho/Lactobacillus), a genome-scale metabolic model of Levilactobacillus brevis. It holds 336 reactions and 217 genes.

- H+ + ocdca + 2-Acyl-sn-glycero-3-phosphoglycerol octadecanoyl → H2O + Phosphatidylglycerol dioctadecanoyl in the cytosol. Phospholipase A1 (phosphatidylglycerol, n-C18:0) (periplasm) (EC 3.1.1.32), no gene assigned.
- 2 Phosphatidylglycerol dioctadecanoyl → Glycerol + Stearoylcardiolipin (B. subtilis) in the cytosol. stearoyl-cardiolipin synthase, no gene assigned.
- H+ + ocdca + 2-octadecanoyl-sn-glycerol 3-phosphate → H2O + 1,2-dioctadecanoyl-sn-glycerol 3-phosphate in the cytosol. Phospholipase A1 (phosphatidate, n-C18:0) (periplasm) (EC 3.1.1.32), no gene assigned.
- CTP + 1,2-dioctadecanoyl-sn-glycerol 3-phosphate ⇌ PPi + H+ + CDP-1,2-dioctadecanoylglycerol in the cytosol. CDP-diacylglycerol synthetase (n-C18:0) (EC 2.7.7.41), encoded by 1580__SBML_DOT3SBML_DOT__peg_._462.
- ATP + 1,2-Diacyl-sn-glycerol dioctadecanoyl ⇌ ADP + 1,2-dioctadecanoyl-sn-glycerol 3-phosphate in the cytosol. diacylglycerol kinase (n-C18:0) (EC 2.7.1.107), encoded by 1580__SBML_DOT3SBML_DOT__peg_._408.
- H+ + ocdca + 2-Acyl-sn-glycero-3-phosphoethanolamine (n-C18:0) → H2O + phosphatidylethanolamine dioctadecanoyl in the cytosol. Phospholipase A1 (phosphatidylethanolamine, n-C18:0) (periplasm) (EC 3.1.1.32), no gene assigned.
- H2O + 1-Acyl-sn-glycero-3-phosphoglycerol tetradec-7-enoyl ⇌ H+ + Glycerophosphoglycerol + tetradecenoate in the cytosol. Lysophospholipase L1 (2-acylglycerophosphoglycerol, n-C14:1) (periplasm) (EC 3.1.1.5), encoded by 1580__SBML_DOT3SBML_DOT__peg_._2028.
- H2O + 2-Acyl-sn-glycero-3-phosphoglycerol tetradecanoyl ⇌ H+ + Glycerophosphoglycerol + Myristic acid in the cytosol. Lysophospholipase L2 (2-acylglycerophosphoglycerol, n-C14:0) (EC 3.1.1.5), encoded by 1580__SBML_DOT3SBML_DOT__peg_._2028.
- H2O + 2-Acyl-sn-glycero-3-phosphoglycerol octadec-11-enoyl ⇌ H+ + Glycerophosphoglycerol + octadecenoate in the cytosol. Lysophospholipase L2 (2-acylglycerophosphoglycerol, n-C18:1) (EC 3.1.1.5), encoded by 1580__SBML_DOT3SBML_DOT__peg_._2028.
- H2O + 1-Acyl-sn-glycero-3-phosphoglycerol tetradecanoyl ⇌ H+ + Glycerophosphoglycerol + Myristic acid in the cytosol. Lysophospholipase L1 (2-acylglycerophosphoglycerol, n-C14:0) (periplasm) (EC 3.1.1.5), encoded by 1580__SBML_DOT3SBML_DOT__peg_._2028.
- H2O + 1-Acyl-sn-glycero-3-phosphoglycerol octadec-11-enoyl ⇌ H+ + Glycerophosphoglycerol + octadecenoate in the cytosol. Lysophospholipase L1 (2-acylglycerophosphoglycerol, n-C18:1) (periplasm) (EC 3.1.1.5), encoded by 1580__SBML_DOT3SBML_DOT__peg_._2028.
- H2O + 2-Acyl-sn-glycero-3-phosphoglycerol hexadec-9-enoyl ⇌ H+ + Glycerophosphoglycerol + hexadecenoate in the cytosol. Lysophospholipase L2 (2-acylglycerophosphoglycerol, n-C16:1) (EC 3.1.1.5), encoded by 1580__SBML_DOT3SBML_DOT__peg_._2028.
- L-Serine + CDP-1,2-dianteisoheptadecanoylglycerol → CMP + 2 H+ + Dianteisoheptadecanoylphosphatidylserine in the cytosol. anteisoheptadecanoyl-CDPdiacylglycerol-serine O-phosphatidyltransferase (EC 2.7.8.8), no gene assigned.
- 2 H+ + Dianteisoheptadecanoylphosphatidylserine → CO2 + Dianteisoheptadecanoylphosphatidylethanolamine in the cytosol. anteisoheptadecanoyl-phosphatidylserine decarboxylase (EC 4.1.1.65), no gene assigned.
- CoA + 2 H+ + 12-methyl-tetra-decanoyl-ACP ⇌ fa4coa + ACP in the cytosol. 12-methyl-tetra-decanoyl-ACP:[acyl-carrier-protein] transferase (EC 2.3.1.0), encoded by 1580__SBML_DOT3SBML_DOT__peg_._193.
- CoA + 2 H+ + 12-methyl-tridecanoyl-ACP ⇌ fa1coa + ACP in the cytosol. 12-methyl-tridecanoyl-ACP:[acyl-carrier-protein] transferase (EC 2.3.1.0), encoded by 1580__SBML_DOT3SBML_DOT__peg_._193.
- CoA + 2 H+ + 15-methyl-hexa-decanoyl-ACP ⇌ fa11coa + ACP in the cytosol. 15-methyl-hexa-decanoyl-ACP:[acyl-carrier-protein] transferase (EC 2.3.1.0), encoded by 1580__SBML_DOT3SBML_DOT__peg_._193.
- CoA + 2 H+ + 14-methyl-pentadecanoyl-ACP ⇌ fa6coa + ACP in the cytosol. 14-methyl-pentadecanoyl-ACP:[acyl-carrier-protein] transferase (EC 2.3.1.0), encoded by 1580__SBML_DOT3SBML_DOT__peg_._193.
- Isovaleryl-CoA + ACP ⇌ CoA + H+ + isovaleryl-ACP in the cytosol. 3-methylbutanoyl-CoA:[acyl-carrier-protein] transferase (EC 2.3.1.0), encoded by 1580__SBML_DOT3SBML_DOT__peg_._193.
- Malonyl-acyl-carrierprotein- + isovaleryl-ACP → CO2 + ACP + 5-methyl-3-oxo-hexanoyl-ACP in the cytosol. 3-methylbutanoyl-ACP:malonyl-[acyl-carrier-protein] C-acyltransferase (decarboxylating) (EC 2.3.1.0), encoded by 1580__SBML_DOT3SBML_DOT__peg_._191 and 1580__SBML_DOT3SBML_DOT__peg_._195.
- NADPH + H+ + 5-methyl-3-oxo-hexanoyl-ACP → NADP + 5-methyl-3-hydroxy-hexanoyl-ACP in the cytosol. 5-methyl-3-oxo-hexanoyl-ACP:NADP+ oxidoreductase (EC 1.1.1.0), no gene assigned.
- 5-methyl-3-hydroxy-hexanoyl-ACP → H2O + 5-methyl-trans-hex-2-enoyl-ACP in the cytosol. 5-methyl-3-hydroxy-hexanoyl-ACP hydro-lyase (EC 4.2.1.0), no gene assigned.
- NADH + H+ + 5-methyl-trans-hex-2-enoyl-ACP → NAD + 5-methyl-hexanoyl-ACP in the cytosol. 5-methyl-trans-hex-2-enoyl-ACP:NAD+ oxidoreductase (A-specific) (EC 1.3.1.0), encoded by 1580__SBML_DOT3SBML_DOT__peg_._201.
- Malonyl-acyl-carrierprotein- + 5-methyl-hexanoyl-ACP → CO2 + ACP + 7-methyl-3-oxo-octanoyl-ACP in the cytosol. 5-methyl-hexanoyl-ACP:malonyl-[acyl-carrier-protein] C-acyltransferase (decarboxylating) (EC 2.3.1.0), encoded by 1580__SBML_DOT3SBML_DOT__peg_._191 and 1580__SBML_DOT3SBML_DOT__peg_._195.
- NADPH + H+ + 7-methyl-3-oxo-octanoyl-ACP → NADP + 7-methyl-3-hydroxy-octanoyl-ACP in the cytosol. 7-methyl-3-oxo-octanoyl-ACP:NADP+ oxidoreductase (EC 1.1.1.0), no gene assigned.
- 7-methyl-3-hydroxy-octanoyl-ACP → H2O + 7-methyl-trans-oct-2-enoyl-ACP in the cytosol. 7-methyl-3-hydroxy-octanoyl-ACP hydro-lyase (EC 4.2.1.0), no gene assigned.
- NADH + H+ + 7-methyl-trans-oct-2-enoyl-ACP → NAD + 7-methyl-octanoyl-ACP in the cytosol. 7-methyl-trans-oct-2-enoyl-ACP:NAD+ oxidoreductase (A-specific) (EC 1.3.1.0), encoded by 1580__SBML_DOT3SBML_DOT__peg_._201.
- Malonyl-acyl-carrierprotein- + 7-methyl-octanoyl-ACP → CO2 + ACP + 9-methyl-3-oxo-decanoyl-ACP in the cytosol. 7-methyl-octanoyl-ACP:malonyl-[acyl-carrier-protein] C-acyltransferase (decarboxylating) (EC 2.3.1.0), encoded by 1580__SBML_DOT3SBML_DOT__peg_._191 and 1580__SBML_DOT3SBML_DOT__peg_._195.
- NADPH + H+ + 9-methyl-3-oxo-decanoyl-ACP → NADP + 9-methyl-3-hydroxy-decanoyl-ACP in the cytosol. 9-methyl-3-oxo-decanoyl-ACP:NADP+ oxidoreductase (EC 1.1.1.0), no gene assigned.
- 9-methyl-3-hydroxy-decanoyl-ACP → H2O + 9-methyl-trans-dec-2-enoyl-ACP in the cytosol. 9-methyl-3-hydroxy-decanoyl-ACP hydro-lyase (EC 4.2.1.0), no gene assigned.
- NADH + H+ + 9-methyl-trans-dec-2-enoyl-ACP → NAD + 9-methyl-decanoyl-ACP in the cytosol. 9-methyl-trans-dec-2-enoyl-ACP:NAD+ oxidoreductase (A-specific) (EC 1.3.1.0), encoded by 1580__SBML_DOT3SBML_DOT__peg_._201.
- Malonyl-acyl-carrierprotein- + 9-methyl-decanoyl-ACP → CO2 + ACP + 11-methyl-3-oxo-dodecanoyl-ACP in the cytosol. 9-methyl-decanoyl-ACP:malonyl-[acyl-carrier-protein] C-acyltransferase (decarboxylating) (EC 2.3.1.0), encoded by 1580__SBML_DOT3SBML_DOT__peg_._191 and 1580__SBML_DOT3SBML_DOT__peg_._195.
- NADPH + H+ + 11-methyl-3-oxo-dodecanoyl-ACP → NADP + 11-methyl-3-hydroxy-dodecanoyl-ACP in the cytosol. 11-methyl-3-oxo-dodecanoyl-ACP:NADP+ oxidoreductase (EC 1.1.1.0), no gene assigned.
- 11-methyl-3-hydroxy-dodecanoyl-ACP → H2O + 11-methyl-trans-dodec-2-enoyl-ACP in the cytosol. 11-methyl-3-hydroxy-dodecanoyl-ACP hydro-lyase (EC 4.2.1.0), no gene assigned.
- NADH + H+ + 11-methyl-trans-dodec-2-enoyl-ACP → NAD + 11-methyl-dodecanoyl-ACP in the cytosol. 11-methyl-trans-dodec-2-enoyl-ACP:NAD+ oxidoreductase (A-specific) (EC 1.3.1.0), encoded by 1580__SBML_DOT3SBML_DOT__peg_._201.
- Malonyl-acyl-carrierprotein- + 11-methyl-dodecanoyl-ACP → CO2 + ACP + 13-methyl-3-oxo-tetra-decanoyl-ACP in the cytosol. 11-methyl-dodecanoyl-ACP:malonyl-[acyl-carrier-protein] C-acyltransferase (decarboxylating) (EC 2.3.1.0), encoded by 1580__SBML_DOT3SBML_DOT__peg_._191 and 1580__SBML_DOT3SBML_DOT__peg_._195.
- NADPH + H+ + 13-methyl-3-oxo-tetra-decanoyl-ACP → NADP + 13-methyl-3-hydroxy-tetra-decanoyl-ACP in the cytosol. 13-methyl-3-oxo-tetra-decanoyl-ACP:NADP+ oxidoreductase (EC 1.1.1.0), no gene assigned.
- 13-methyl-3-hydroxy-tetra-decanoyl-ACP → H2O + 13-methyl-trans-tetra-dec-2-enoyl-ACP in the cytosol. 13-methyl-3-hydroxy-tetra-decanoyl-ACP hydro-lyase (EC 4.2.1.0), no gene assigned.
- NADH + H+ + 13-methyl-trans-tetra-dec-2-enoyl-ACP → NAD + 13-methyl-tetra-decanoyl-ACP in the cytosol. 13-methyl-trans-tetra-dec-2-enoyl-ACP:NAD+ oxidoreductase (A-specific) (EC 1.3.1.0), encoded by 1580__SBML_DOT3SBML_DOT__peg_._201.
- Malonyl-acyl-carrierprotein- + 13-methyl-tetra-decanoyl-ACP → CO2 + ACP + 15-methyl-3-oxo-hexa-decanoyl-ACP in the cytosol. 13-methyl-tetra-decanoyl-ACP:malonyl-[acyl-carrier-protein] C-acyltransferase (decarboxylating) (EC 2.3.1.0), encoded by 1580__SBML_DOT3SBML_DOT__peg_._191 and 1580__SBML_DOT3SBML_DOT__peg_._195.
- NADPH + H+ + 15-methyl-3-oxo-hexa-decanoyl-ACP → NADP + 15-methyl-3-hydroxy-hexa-decanoyl-ACP in the cytosol. 15-methyl-3-oxo-hexa-decanoyl-ACP:NADP+ oxidoreductase (EC 1.1.1.0), no gene assigned.
- 15-methyl-3-hydroxy-hexa-decanoyl-ACP → H2O + 15-methyl-trans-hexa-dec-2-enoyl-ACP in the cytosol. 15-methyl-3-hydroxy-hexa-decanoyl-ACP hydro-lyase (EC 4.2.1.0), no gene assigned.
- NADH + H+ + 15-methyl-trans-hexa-dec-2-enoyl-ACP → NAD + 15-methyl-hexa-decanoyl-ACP in the cytosol. 15-methyl-trans-hexa-dec-2-enoyl-ACP:NAD+ oxidoreductase (A-specific) (EC 1.3.1.0), encoded by 1580__SBML_DOT3SBML_DOT__peg_._201.
- NADPH + H+ + 4-methyl-3-oxo-hexanoyl-ACP → NADP + 4-methyl-3-hydroxy-hexanoyl-ACP in the cytosol. 4-methyl-3-oxo-hexanoyl-ACP:NADP+ oxidoreductase (EC 1.1.1.0), no gene assigned.
- 4-methyl-3-hydroxy-hexanoyl-ACP → H2O + 4-methyl-trans-hex-2-enoyl-ACP in the cytosol. 4-methyl-3-hydroxy-hexanoyl-ACP hydro-lyase (EC 4.2.1.0), no gene assigned.
- NADH + H+ + 4-methyl-trans-hex-2-enoyl-ACP → NAD + 4-methyl-hexanoyl-ACP in the cytosol. 4-methyl-trans-hex-2-enoyl-ACP:NAD+ oxidoreductase (A-specific) (EC 1.3.1.0), encoded by 1580__SBML_DOT3SBML_DOT__peg_._201.
- Malonyl-acyl-carrierprotein- + 4-methyl-hexanoyl-ACP → CO2 + ACP + 6-methyl-3-oxo-octanoyl-ACP in the cytosol. 4-methyl-hexanoyl-ACP:malonyl-[acyl-carrier-protein] C-acyltransferase (decarboxylating) (EC 2.3.1.0), encoded by 1580__SBML_DOT3SBML_DOT__peg_._191 and 1580__SBML_DOT3SBML_DOT__peg_._195.
- NADPH + H+ + 6-methyl-3-oxo-octanoyl-ACP → NADP + 6-methyl-3-hydroxy-octanoyl-ACP in the cytosol. 6-methyl-3-oxo-octanoyl-ACP:NADP+ oxidoreductase (EC 1.1.1.0), no gene assigned.
- 6-methyl-3-hydroxy-octanoyl-ACP → H2O + 6-methyl-trans-oct-2-enoyl-ACP in the cytosol. 6-methyl-3-hydroxy-octanoyl-ACP hydro-lyase (EC 4.2.1.0), no gene assigned.
- NADH + H+ + 6-methyl-trans-oct-2-enoyl-ACP → NAD + 6-methyl-octanoyl-ACP in the cytosol. 6-methyl-trans-oct-2-enoyl-ACP:NAD+ oxidoreductase (A-specific) (EC 1.3.1.0), encoded by 1580__SBML_DOT3SBML_DOT__peg_._201.
- Malonyl-acyl-carrierprotein- + 6-methyl-octanoyl-ACP → CO2 + ACP + 8-methyl-3-oxo-decanoyl-ACP in the cytosol. 6-methyl-octanoyl-ACP:malonyl-[acyl-carrier-protein] C-acyltransferase (decarboxylating) (EC 2.3.1.0), encoded by 1580__SBML_DOT3SBML_DOT__peg_._191 and 1580__SBML_DOT3SBML_DOT__peg_._195.
- NADPH + H+ + 8-methyl-3-oxo-decanoyl-ACP → NADP + 8-methyl-3-hydroxy-decanoyl-ACP in the cytosol. 8-methyl-3-oxo-decanoyl-ACP:NADP+ oxidoreductase (EC 1.1.1.0), no gene assigned.
- 8-methyl-3-hydroxy-decanoyl-ACP → H2O + 8-methyl-trans-dec-2-enoyl-ACP in the cytosol. 8-methyl-3-hydroxy-decanoyl-ACP hydro-lyase (EC 4.2.1.0), no gene assigned.
- NADH + H+ + 8-methyl-trans-dec-2-enoyl-ACP → NAD + 8-methyl-decanoyl-ACP in the cytosol. 8-methyl-trans-dec-2-enoyl-ACP:NAD+ oxidoreductase (A-specific) (EC 1.3.1.0), encoded by 1580__SBML_DOT3SBML_DOT__peg_._201.
- Malonyl-acyl-carrierprotein- + 8-methyl-decanoyl-ACP → CO2 + ACP + 10-methyl-3-oxo-dodecanoyl-ACP in the cytosol. 8-methyl-decanoyl-ACP:malonyl-[acyl-carrier-protein] C-acyltransferase (decarboxylating) (EC 2.3.1.0), encoded by 1580__SBML_DOT3SBML_DOT__peg_._191 and 1580__SBML_DOT3SBML_DOT__peg_._195.
- NADPH + H+ + 10-methyl-3-oxo-dodecanoyl-ACP → NADP + 10-methyl-3-hydroxy-dodecanoyl-ACP in the cytosol. 10-methyl-3-oxo-dodecanoyl-ACP:NADP+ oxidoreductase (EC 1.1.1.0), no gene assigned.
- 10-methyl-3-hydroxy-dodecanoyl-ACP → H2O + 10-methyl-trans-dodec-2-enoyl-ACP in the cytosol. 10-methyl-3-hydroxy-dodecanoyl-ACP hydro-lyase (EC 4.2.1.0), no gene assigned.
- NADH + H+ + 10-methyl-trans-dodec-2-enoyl-ACP → NAD + 10-methyl-dodecanoyl-ACP in the cytosol. 10-methyl-trans-dodec-2-enoyl-ACP:NAD+ oxidoreductase (A-specific) (EC 1.3.1.0), encoded by 1580__SBML_DOT3SBML_DOT__peg_._201.
- Malonyl-acyl-carrierprotein- + 10-methyl-dodecanoyl-ACP → CO2 + ACP + 12-methyl-3-oxo-tetra-decanoyl-ACP in the cytosol. 10-methyl-dodecanoyl-ACP:malonyl-[acyl-carrier-protein] C-acyltransferase (decarboxylating) (EC 2.3.1.0), encoded by 1580__SBML_DOT3SBML_DOT__peg_._191 and 1580__SBML_DOT3SBML_DOT__peg_._195.
- NADPH + H+ + 12-methyl-3-oxo-tetra-decanoyl-ACP → NADP + 12-methyl-3-hydroxy-tetra-decanoyl-ACP in the cytosol. 12-methyl-3-oxo-tetra-decanoyl-ACP:NADP+ oxidoreductase (EC 1.1.1.0), no gene assigned.
- 12-methyl-3-hydroxy-tetra-decanoyl-ACP → H2O + 12-methyl-trans-tetra-dec-2-enoyl-ACP in the cytosol. 12-methyl-3-hydroxy-tetra-decanoyl-ACP hydro-lyase (EC 4.2.1.0), no gene assigned.
- NADH + H+ + 12-methyl-trans-tetra-dec-2-enoyl-ACP → NAD + 12-methyl-tetra-decanoyl-ACP in the cytosol. 12-methyl-trans-tetra-dec-2-enoyl-ACP:NAD+ oxidoreductase (A-specific) (EC 1.3.1.0), encoded by 1580__SBML_DOT3SBML_DOT__peg_._201.
- Malonyl-acyl-carrierprotein- + 12-methyl-tetra-decanoyl-ACP → CO2 + ACP + 14-methyl-3-oxo-hexa-decanoyl-ACP in the cytosol. 12-methyl-tetra-decanoyl-ACP:malonyl-[acyl-carrier-protein] C-acyltransferase (decarboxylating) (EC 2.3.1.0), encoded by 1580__SBML_DOT3SBML_DOT__peg_._191 and 1580__SBML_DOT3SBML_DOT__peg_._195.
- NADPH + H+ + 14-methyl-3-oxo-hexa-decanoyl-ACP → NADP + 14-methyl-3-hydroxy-hexa-decanoyl-ACP in the cytosol. 14-methyl-3-oxo-hexa-decanoyl-ACP:NADP+ oxidoreductase (EC 1.1.1.0), no gene assigned.
- 14-methyl-3-hydroxy-hexa-decanoyl-ACP → H2O + 14-methyl-trans-hexa-dec-2-enoyl-ACP in the cytosol. 14-methyl-3-hydroxy-hexa-decanoyl-ACP hydro-lyase (EC 4.2.1.0), no gene assigned.
- NADH + H+ + 14-methyl-trans-hexa-dec-2-enoyl-ACP → NAD + 14-methyl-hexa-decanoyl-ACP in the cytosol. 14-methyl-trans-hexa-dec-2-enoyl-ACP:NAD+ oxidoreductase (A-specific) (EC 1.3.1.0), encoded by 1580__SBML_DOT3SBML_DOT__peg_._201.
- → DNA replication in the cytosol. DNA replication, encoded by 1580__SBML_DOT3SBML_DOT__peg_._1497 and 1580__SBML_DOT3SBML_DOT__peg_._1499 and 1580__SBML_DOT3SBML_DOT__peg_._1500 and 1580__SBML_DOT3SBML_DOT__peg_._1504 and 1580__SBML_DOT3SBML_DOT__peg_._1506 and 1580__SBML_DOT3SBML_DOT__peg_._160 and 1580__SBML_DOT3SBML_DOT__peg_._175 and 1580__SBML_DOT3SBML_DOT__peg_._2258 and 1580__SBML_DOT3SBML_DOT__peg_._349 and 1580__SBML_DOT3SBML_DOT__peg_._350 and 1580__SBML_DOT3SBML_DOT__peg_._356 and 1580__SBML_DOT3SBML_DOT__peg_._377 and 1580__SBML_DOT3SBML_DOT__peg_._388 and 1580__SBML_DOT3SBML_DOT__peg_._389 and 1580__SBML_DOT3SBML_DOT__peg_._395 and 1580__SBML_DOT3SBML_DOT__peg_._513 and 1580__SBML_DOT3SBML_DOT__peg_._870 and 1580__SBML_DOT3SBML_DOT__peg_._876 and 1580__SBML_DOT3SBML_DOT__peg_._89.
- ATP + Guanidinoethyl methyl phosphate ⇌ ADP + H+ + N'-Phosphoguanidinoethyl methyl phosphate in the cytosol. ATP:guanidinoethyyl-methyl-phosphate phosphotransferase (EC 2.7.3.7), encoded by 1580__SBML_DOT3SBML_DOT__peg_._775.
- Succinylbenzoyl-CoA → CoA + 1-4-Dihydroxy-2-naphthoate in the cytosol. O-Succinylbenzoyl-CoA 1,4-dihydroxy-2-naphthoate-lyase (EC 4.1.3.36), encoded by 1580__SBML_DOT3SBML_DOT__peg_._1427.
- ATP + H+ + ribose-5-phosphate ⇌ ADP + Ribose 1,5-bisphosphate in the cytosol. ATP:D-ribose-5-phosphate 1-phosphotransferase (EC 2.7.1.18), encoded by 1580__SBML_DOT3SBML_DOT__peg_._734.
- CMP-N-acetylneuraminate + GT1a ⇌ CMP + H+ + GQ1 in the cytosol. rxn03463 (EC 2.4.99.8), encoded by 1580__SBML_DOT3SBML_DOT__peg_._150.
- Neu5Ac + GT1b ⇌ H2O + GQ1 in the cytosol. Acylneuraminyl hydrolase (EC 3.2.1.18), encoded by 1580__SBML_DOT3SBML_DOT__peg_._1247 or 1580__SBML_DOT3SBML_DOT__peg_._1930.
- H2O + LACT ⇌ D-Glucose + Galactose in the cytosol. Lactose galactohydrolase (EC 3.2.1.108, 3.2.1.23), encoded by 1580__SBML_DOT3SBML_DOT__peg_._1559 or 1580__SBML_DOT3SBML_DOT__peg_._1245 or 1580__SBML_DOT3SBML_DOT__peg_._1560 or 1580__SBML_DOT3SBML_DOT__peg_._1245.
- H2O + Maltopentaose ⇌ D-Glucose + Maltotetraose in the cytosol. Maltodextrin glucosidase (maltopentaose), encoded by 1580__SBML_DOT3SBML_DOT__peg_._1666.
- 2 H+ + 2 Glucose-1-phosphate ⇌ D-Glucose + D-glucose-1,6-biphosphate in the cytosol. D-Glucose-1-phosphate:D-glucose-1-phosphate 6-phosphotransferase (EC 2.7.1.41), encoded by 1580__SBML_DOT3SBML_DOT__peg_._1036 or 1580__SBML_DOT3SBML_DOT__peg_._1154 or 1580__SBML_DOT3SBML_DOT__peg_._1362.
- H2O + Maltohexaose ⇌ D-Glucose + Maltopentaose in the cytosol. Maltodextrin glucosidase (maltohexaose), encoded by 1580__SBML_DOT3SBML_DOT__peg_._1666.
- H2O + Maltotetraose ⇌ D-Glucose + Amylotriose in the cytosol. Maltodextrin glucosidase (maltotetraose), encoded by 1580__SBML_DOT3SBML_DOT__peg_._1666.
- D-Glucose ⇌ D-Fructose in the cytosol. D-glucose aldose-ketose-isomerase (EC 5.3.1.5), encoded by 1580__SBML_DOT3SBML_DOT__peg_._1305 or 1580__SBML_DOT3SBML_DOT__peg_._749.
- ATP + D-Fructose ⇌ ADP + H+ + D-fructose-6-phosphate in the cytosol. ATP:D-fructose 6-phosphotransferase (EC 2.7.1.1, 2.7.1.4), encoded by 1580__SBML_DOT3SBML_DOT__peg_._1683.
- ITP + D-fructose-6-phosphate ⇌ H+ + IDP + D-fructose-1,6-bisphosphate in the cytosol. ITP:D-fructose-6-phosphate 1-phosphotransferase (EC 2.7.1.11), encoded by 1580__SBML_DOT3SBML_DOT__peg_._2176 or 1580__SBML_DOT3SBML_DOT__peg_._640.
- UTP + D-fructose-6-phosphate ⇌ UDP + H+ + D-fructose-1,6-bisphosphate in the cytosol. UTP:D-fructose-6-phosphate 1-phosphotransferase (EC 2.7.1.11), encoded by 1580__SBML_DOT3SBML_DOT__peg_._2176 or 1580__SBML_DOT3SBML_DOT__peg_._640.
- ADP + D-fructose-6-phosphate ⇌ AMP + 2 H+ + D-fructose-1,6-bisphosphate in the cytosol. ADP:D-fructose-6-phosphate 1-phosphotransferase (EC 2.7.1.146), encoded by 1580__SBML_DOT3SBML_DOT__peg_._1600 or 1580__SBML_DOT3SBML_DOT__peg_._541.
- CTP + D-fructose-6-phosphate ⇌ H+ + CDP + D-fructose-1,6-bisphosphate in the cytosol. CTP:D-fructose-6-phosphate 1-phosphotransferase (EC 2.7.1.11), encoded by 1580__SBML_DOT3SBML_DOT__peg_._2176 or 1580__SBML_DOT3SBML_DOT__peg_._640.
- D-mannose-6-phosphate ⇌ D-fructose-6-phosphate in the cytosol. D-mannose-6-phosphate aldose-ketose-isomerase (EC 5.3.1.8), encoded by 1580__SBML_DOT3SBML_DOT__peg_._2221.
- D-glucose-6-phosphate ⇌ D-fructose-6-phosphate in the cytosol. D-glucose-6-phosphate aldose-ketose-isomerase (EC 5.3.1.9), encoded by 1580__SBML_DOT3SBML_DOT__peg_._749.
- H2O + D-Fructose 2,6-bisphosphate ⇌ Phosphate + 2 H+ + D-fructose-6-phosphate in the cytosol. beta-D-fructose-2,6-bisphosphate 2-phosphohydrolase (EC 3.1.3.46), encoded by 1580__SBML_DOT3SBML_DOT__peg_._1458.
- H2O + Maltoheptaose ⇌ D-Glucose + Maltohexaose in the cytosol. Maltodextrin glucosidase (maltoheptaose), encoded by 1580__SBML_DOT3SBML_DOT__peg_._1666.
- H2O + alpha-Methyl-D-glucoside ⇌ D-Glucose + Methanol in the cytosol. beta-glucosidase (methyl-alpha-D-glucoside) (EC 3.2.1.21), encoded by 1580__SBML_DOT3SBML_DOT__peg_._1247 or 1580__SBML_DOT3SBML_DOT__peg_._1930.
- H2O + beta-Methylglucoside ⇌ D-Glucose + Methanol in the cytosol. beta-glucosidase (EC 3.2.1.21), encoded by 1580__SBML_DOT3SBML_DOT__peg_._1247 or 1580__SBML_DOT3SBML_DOT__peg_._1930.
- H2O + GA1 ⇌ Galactose + GA2 in the cytosol. Gal-beta1->3GalNAc-beta1->4Gal-beta1->4Glc-beta1->1'Cer galactohydrolase (EC 3.2.1.23), encoded by 1580__SBML_DOT3SBML_DOT__peg_._1245.
- H2O + GM2 ⇌ Neu5Ac + GA2 in the cytosol. rxn06752 (EC 3.2.1.18), encoded by 1580__SBML_DOT3SBML_DOT__peg_._1247 or 1580__SBML_DOT3SBML_DOT__peg_._1930.
- Neu5Ac + LacCer ⇌ H2O + GM3 in the cytosol. rxn06394 (EC 3.2.1.18), encoded by 1580__SBML_DOT3SBML_DOT__peg_._1247 or 1580__SBML_DOT3SBML_DOT__peg_._1930.
- H2O + GT1b ⇌ Neu5Ac + GD1b in the cytosol. rxn03467 (EC 3.2.1.18), encoded by 1580__SBML_DOT3SBML_DOT__peg_._1247 or 1580__SBML_DOT3SBML_DOT__peg_._1930.
- Neu5Ac + GM1 ⇌ H2O + GD1a in the cytosol. rxn06760 (EC 3.2.1.18), encoded by 1580__SBML_DOT3SBML_DOT__peg_._1247 or 1580__SBML_DOT3SBML_DOT__peg_._1930.
- CMP-N-acetylneuraminate + GD1a ⇌ CMP + H+ + GT1b in the cytosol. rxn03185 (EC 2.4.99.8), encoded by 1580__SBML_DOT3SBML_DOT__peg_._150.
- CMP-N-acetylneuraminate + GM1 ⇌ CMP + H+ + GD1b in the cytosol. rxn06759 (EC 2.4.99.8), encoded by 1580__SBML_DOT3SBML_DOT__peg_._150.
- ATP + Nucleoside phosphate ⇌ ADP + NDP in the cytosol. ATP:nucleoside-phosphate phosphotransferase (EC 2.7.4.4), encoded by 1580__SBML_DOT3SBML_DOT__peg_._157.
- ATP + 1,2-Diacyl-sn-glycerol ditetradec-7-enoyl ⇌ ADP + 1,2-ditetradec-7-enoyl-sn-glycerol 3-phosphate in the cytosol. diacylglycerol kinase (n-C14:1) (EC 2.7.1.107), encoded by 1580__SBML_DOT3SBML_DOT__peg_._408.
- CTP + 1,2-ditetradec-7-enoyl-sn-glycerol 3-phosphate ⇌ PPi + H+ + CDP-1,2-ditetradec-7-enoylglycerol in the cytosol. CDP-diacylglycerol synthetase (n-C14:1) (EC 2.7.7.41), encoded by 1580__SBML_DOT3SBML_DOT__peg_._462.
- NADH + H+ + Menaquinone 8 → NAD + Menaquinol 8 in the cytosol. NADH dehydrogenase (menaquinone-8 & 0 protons) (EC 1.6.5.3), encoded by 1580__SBML_DOT3SBML_DOT__peg_._1165.
- NADH + H+ + 2-Demethylmenaquinone 8 ⇌ NAD + 2-Demethylmenaquinol 8 in the cytosol. quinone reductase (EC 1.6.5.2, 1.6.5.3), encoded by 1580__SBML_DOT3SBML_DOT__peg_._1165.
- ATP + Volemulose ⇌ ADP + Sedoheptulose 1-phosphate in the cytosol. ATP:sedoheptulose 1-phosphotransferase (EC 2.7.1.3), encoded by 1580__SBML_DOT3SBML_DOT__peg_._2127.
- NADH + 2 H+ + Riboflavin ⇌ NAD + Reduced riboflavin in the cytosol. reduced-riboflavin:NAD+ oxidoreductase (EC 1.5.1.30, 1.5.1.41), encoded by 1580__SBML_DOT3SBML_DOT__peg_._147.
- H+ + ALCTT → CO2 + ACTN in the cytosol. 2-Acetolactate carboxy-lyase (EC 4.1.1.5), encoded by 1580__SBML_DOT3SBML_DOT__peg_._982.
- NAD + TTP ⇌ NADP + H+ + dTDP in the cytosol. NAD kinase (dTTP) (EC 2.7.1.23), encoded by 1580__SBML_DOT3SBML_DOT__peg_._591.
- H2O + gly-pro-L → Glycine + L-Proline in the cytosol. methionyl aminopeptidase, encoded by (1580__SBML_DOT3SBML_DOT__peg_._1863 or 1580__SBML_DOT3SBML_DOT__peg_._1967) or 1580__SBML_DOT3SBML_DOT__peg_._143.
- L-Lactate + Ubiquinone-8 → Pyruvate + Ubiquinol-8 in the cytosol. lactate oxidation (EC 1.1.2.3), encoded by 1580__SBML_DOT3SBML_DOT__peg_._525 or 1580__SBML_DOT3SBML_DOT__peg_._951.
- TPP + ALCTT ⇌ Pyruvate + 2-Hydroxyethyl-ThPP in the cytosol. 2-Acetolactate pyruvate-lyase (carboxylating) (EC 2.2.1.6), encoded by 1580__SBML_DOT3SBML_DOT__peg_._983.
- ATP + 1,2-Diisopentadecanoyl-sn-glycerol ⇌ ADP + 1,2-diisopentadecanoyl-sn-glycerol 3-phosphate in the cytosol. isopentadecanoyl-Diacylglycerol kinase (EC 2.7.1.107), encoded by 1580__SBML_DOT3SBML_DOT__peg_._408.
- CTP + 1,2-diisopentadecanoyl-sn-glycerol 3-phosphate ⇌ PPi + H+ + CDP-1,2-diisopentadecanoylglycerol in the cytosol. isopentadecanoyl-phosphatidate cytidylyltransferase (EC 2.7.7.41), encoded by 1580__SBML_DOT3SBML_DOT__peg_._462.
- H2O + H+ + Biuret ⇌ CO2 + NH3 + Urea in the cytosol. Biuret amidohydrolase (EC 3.5.1.84), encoded by 1580__SBML_DOT3SBML_DOT__peg_._1901 or 1580__SBML_DOT3SBML_DOT__peg_._530.
- ATP + 1,2-Diacyl-sn-glycerol dioctadec-11-enoyl ⇌ ADP + 1,2-dioctadec-11-enoyl-sn-glycerol 3-phosphate in the cytosol. diacylglycerol kinase (n-C18:1) (EC 2.7.1.107), encoded by 1580__SBML_DOT3SBML_DOT__peg_._408.
- CTP + 1,2-dioctadec-11-enoyl-sn-glycerol 3-phosphate ⇌ PPi + H+ + CDP-1,2-dioctadec-11-enoylglycerol in the cytosol. CDP-diacylglycerol synthetase (n-C18:1) (EC 2.7.7.41), encoded by 1580__SBML_DOT3SBML_DOT__peg_._462.
- ATP + 1,2-Diacyl-sn-glycerol dihexadecanoyl ⇌ ADP + 1,2-dihexadecanoyl-sn-glycerol 3-phosphate in the cytosol. diacylglycerol kinase (n-C16:0) (EC 2.7.1.107), encoded by 1580__SBML_DOT3SBML_DOT__peg_._408.
- CTP + 1,2-dihexadecanoyl-sn-glycerol 3-phosphate ⇌ PPi + H+ + CDP-1,2-dihexadecanoylglycerol in the cytosol. CDP-diacylglycerol synthetase (n-C16:0) (EC 2.7.7.41), encoded by 1580__SBML_DOT3SBML_DOT__peg_._462.
- NADH + H+ + 14-methyl-trans-pentadec-2-enoyl-ACP → NAD + 14-methyl-pentadecanoyl-ACP in the cytosol. 14-methyl-trans-pentadec-2-enoyl-ACP:NAD+ oxidoreductase (A-specific) (EC 1.3.1.0), encoded by 1580__SBML_DOT3SBML_DOT__peg_._201.
- ATP + NH3 + Undecaprenyl-diphospho-N-acetylmuramoyl-(N-acetylglucosamine)-L-alanyl-D-glutamyl-L-lysyl-D-alanyl-D-alanine → ADP + Phosphate + H+ + Undecaprenyl-diphospho-N-acetylmuramoyl-(N-acetylglucosamine)-L-alanyl-D-glutaminyl-L-lysyl-D-alanyl-D-alanine in the cytosol. Undecaprenyl-diphospho-N-acetylmuramoyl-(N-acetylglucosamine)- (EC 6.3.1.2), encoded by 1580__SBML_DOT3SBML_DOT__peg_._135.
- NADH + H+ + 10-methyl-trans-undec-2-enoyl-ACP → NAD + 10-methyl-undecanoyl-ACP in the cytosol. 10-methyl-trans-undec-2-enoyl-ACP:NAD+ oxidoreductase (A-specific) (EC 1.3.1.0), encoded by 1580__SBML_DOT3SBML_DOT__peg_._201.
- Malonyl-acyl-carrierprotein- + 10-methyl-undecanoyl-ACP → CO2 + ACP + 12-methyl-3-oxo-tridecanoyl-ACP in the cytosol. 10-methyl-undecanoyl-ACP:malonyl-[acyl-carrier-protein] C-acyltransferase (decarboxylating) (EC 2.3.1.0), encoded by 1580__SBML_DOT3SBML_DOT__peg_._191 and 1580__SBML_DOT3SBML_DOT__peg_._195.
- NADH + H+ + 6-methyl-trans-hept-2-enoyl-ACP → NAD + 6-methyl-heptanoyl-ACP in the cytosol. 6-methyl-trans-hept-2-enoyl-ACP:NAD+ oxidoreductase (A-specific) (EC 1.3.1.0), encoded by 1580__SBML_DOT3SBML_DOT__peg_._201.
- Malonyl-acyl-carrierprotein- + 6-methyl-heptanoyl-ACP → CO2 + ACP + 8-methyl-3-oxo-nonanoyl-ACP in the cytosol. 6-methyl-heptanoyl-ACP:malonyl-[acyl-carrier-protein] C-acyltransferase (decarboxylating) (EC 2.3.1.0), encoded by 1580__SBML_DOT3SBML_DOT__peg_._191 and 1580__SBML_DOT3SBML_DOT__peg_._195.
- H+ + dATP + GMP ⇌ GDP + dADP in the cytosol. guanylate kinase (GMP:dATP), encoded by 1580__SBML_DOT3SBML_DOT__peg_._157.
- NAD + 5beta-Cholestane-3alpha,7alpha,26-triol ⇌ NADH + H+ + 3alpha,7alpha-Dihydroxy-5beta-cholestan-26-al in the cytosol. rxn03282 (EC 1.1.1.1), encoded by 1580__SBML_DOT3SBML_DOT__peg_._107 or 1580__SBML_DOT3SBML_DOT__peg_._1228 or 1580__SBML_DOT3SBML_DOT__peg_._1370 or 1580__SBML_DOT3SBML_DOT__peg_._1569 or 1580__SBML_DOT3SBML_DOT__peg_._1704 or 1580__SBML_DOT3SBML_DOT__peg_._266.
- H2O + Brachiose → 2 D-Glucose in the cytosol. Isomaltose 6-alpha-D-glucanohydrolase (EC 3.2.1.10), encoded by 1580__SBML_DOT3SBML_DOT__peg_._1666.
- → RNA transcription in the cytosol. RNA transcription, encoded by 1580__SBML_DOT3SBML_DOT__peg_._1468 and 1580__SBML_DOT3SBML_DOT__peg_._1469 and 1580__SBML_DOT3SBML_DOT__peg_._1507 and 1580__SBML_DOT3SBML_DOT__peg_._174 and 1580__SBML_DOT3SBML_DOT__peg_._2181 and 1580__SBML_DOT3SBML_DOT__peg_._2182 and 1580__SBML_DOT3SBML_DOT__peg_._2213 and 1580__SBML_DOT3SBML_DOT__peg_._402 and 1580__SBML_DOT3SBML_DOT__peg_._456.
- H2O + 1-tetradec-7-enoyl-sn-glycerol 3-phosphate → 2 H+ + Glycerol-3-phosphate + tetradecenoate in the cytosol. Lysophospholipase L1 (2-acylglycerophosphotidate, n-C14:1) (periplasm) (EC 3.1.1.5), encoded by 1580__SBML_DOT3SBML_DOT__peg_._2028.
- H2O + N-Methylhexanamide ⇌ Methanamine + Hexanoate in the cytosol. N-Methylhexanamide amidohydrolase (EC 3.5.1.39), encoded by 1580__SBML_DOT3SBML_DOT__peg_._680.
- alpha-D-Hexose 1-phosphate ⇌ alpha-D-Hexose 6-phosphate in the cytosol. alpha-D-Hexose 1-phosphate 1,6-phosphomutase (EC 5.4.2.2), encoded by 1580__SBML_DOT3SBML_DOT__peg_._1963 or 1580__SBML_DOT3SBML_DOT__peg_._638.
- H2O + NAD + Aminoacetaldehyde → NADH + Glycine + 2 H+ in the cytosol. aldehyde dehydrogenase (aminoacetaldehyde, NAD), encoded by 1580__SBML_DOT3SBML_DOT__peg_._1394.
- H2O + Ala-Leu → L-Alanine + L-Leucine in the cytosol. aminopeptidase (EC 3.4.13.18), encoded by (1580__SBML_DOT3SBML_DOT__peg_._1863 or 1580__SBML_DOT3SBML_DOT__peg_._1967) or 1580__SBML_DOT3SBML_DOT__peg_._143.
- 24 CDPglycerol + Diglucosyl-1,2 diisotetradecanoylglycerol ⇌ 24 CMP + 24 H+ + Isotetradecanoyllipoteichoic acid (n=24), linked, unsubstituted in the cytosol. isotetradecanoyl-lipoteichoic acid synthesis (n=24), linked, unsubstituted (EC 2.7.8.12), encoded by 1580__SBML_DOT3SBML_DOT__peg_._1101 or 1580__SBML_DOT3SBML_DOT__peg_._417.